Oscillatoria-nigro-viridis (paromita98/RECONSTRUCTION-OF-GENOME-SCALE-METABOLIC-MODEL): 4-aminophenol degradation
Organism: an organism or community that the file does not name
3 reactions and 3 genes.

1. 3-oxoadipate:NAD+ oxidoreductase (rxn02141_c0), EC 1.3.1.32
   H+ + NADH + Maleylacetate -> NAD + 3-Oxoadipate  (cytosol)
   Genes: NC_019729_1_153372_151996 or NC_019729_1_3263747_3262245 or NC_019729_1_976264_977718
   KEGG R02988; MetaNetX MNXR107871

2. 3-oxoadipate:NADP+ oxidoreductase (rxn02142_c0), EC 1.3.1.32
   H+ + NADPH + Maleylacetate -> NADP + 3-Oxoadipate  (cytosol)
   Genes: NC_019729_1_153372_151996 or NC_019729_1_3263747_3262245 or NC_019729_1_976264_977718
   KEGG R02989; MetaNetX MNXR107872

3. maleylacetate reductase (rxn16086_c0), EC 1.3.1.32
   H+ + NADH + 5-Methylmaleylacetate -> NAD + 2-Methyl-3-oxoadipate  (cytosol)
   Genes: NC_019729_1_153372_151996 or NC_019729_1_3263747_3262245 or NC_019729_1_976264_977718